One subsystem of Model Exported from COBRA Toolbox (jensenlab/BacterAI), a genome-scale metabolic model of an organism or community that the file does not name: 9 reactions and 10 genes.
The model file names no subsystems; reactions are grouped by the subsystem or pathway that their identifiers have in BiGG, VMH, KEGG or MetaCyc, so a group may be only a fragment of its pathway.

1. D-Ribose 1,5-phosphomutase, EC 5.4.2.7
   Ribose 1-phosphate <=> ribose-5-phosphate  (cytosol)
   Genes: SMU_1233

2. ATP:D-ribose-5-phosphate pyrophosphotransferase, EC 2.7.6.1
   ATP + ribose-5-phosphate => AMP + H+ + PRPP  (cytosol)
   Genes: SMU_1050 and SMU_23

3. D-Ribose-5-phosphate ketol-isomerase, EC 5.3.1.6
   D-Ribulose5-phosphate <=> ribose-5-phosphate  (cytosol)
   Genes: SMU_1234 or SMU_2142

4. Sedoheptulose-7-phosphate:D-glyceraldehyde-3-phosphate, EC 2.2.1.1
   Glyceraldehyde3-phosphate + Sedoheptulose7-phosphate <=> ribose-5-phosphate + D-Xylulose5-phosphate  (cytosol)
   Genes: SMU_291

5. D-Ribulose-5-phosphate 3-epimerase, EC 5.1.3.1
   D-Xylulose5-phosphate <=> D-Ribulose5-phosphate  (cytosol)
   Genes: SMU_352

6. 2-Deoxy-D-ribose-5-phosphate acetaldehyde-lyase, EC 4.1.2.4
   deoxyribose-5-phosphate <=> Acetaldehyde + Glyceraldehyde3-phosphate  (cytosol)
   Genes: SMU_1123

7. Sedoheptulose-7-phosphate:D-glyceraldehyde-3-phosphate, EC 2.2.1.2
   D-fructose-6-phosphate + D-Erythrose4-phosphate <=> Glyceraldehyde3-phosphate + Sedoheptulose7-phosphate  (cytosol)
   Genes: SMU_494

8. 2-Deoxy-D-ribose 1-phosphate 1,5-phosphomutase, EC 5.4.2.7
   deoxyribose-5-phosphate <=> deoxyribose-1-phosphate  (cytosol)
   Genes: SMU_1233

9. glycerate kinase, EC 2.7.1.165
   ATP + D-Glycerate => ADP + H+ + 2-Phospho-D-glycerate  (cytosol)
   Genes: SMU_1252

Subsystem: Pentose phosphate pathway